Pseudomonas aeruginosa NCGM2 S1 (Bhagyasri20/ScRNA_seq): Folate Metabolism
Organism: Pseudomonas aeruginosa
14 reactions and 17 genes.
The model file names no subsystems; reactions are grouped by the subsystem or pathway that their identifiers have in BiGG, VMH, KEGG or MetaCyc, so a group may be only a fragment of its pathway.

1. Methylenetetrahydrofolate reductase NADPH2
   5-Methyltetrahydrofolate + Nicotinamide adenine dinucleotide phosphate <-> Proton + 5,10-Methylenetetrahydrofolate + Nicotinamide adenine dinucleotide phosphate - reduced  (cytosol)
   Genes: 1089456.5.peg.5748
   MetaNetX MNXR206071

2. Methylenetetrahydrofolate Dehydrogenase (NADP), EC 1.5.1.5
   5,10-Methylenetetrahydrofolate + Nicotinamide adenine dinucleotide phosphate <-> 5,10-Methenyltetrahydrofolate + Nicotinamide adenine dinucleotide phosphate - reduced  (cytosol)
   Genes: 1089456.5.peg.2682 and 1089456.5.peg.2682
   Rhea 22812, 22813; KEGG R01220; MetaNetX MNXR188456

3. Methenyltetrahydrofolate Cyclohydrolase, EC 1.5.1.15, 3.5.4.9
   Water + 5,10-Methenyltetrahydrofolate <-> 10-Formyltetrahydrofolate + Proton  (cytosol)
   Genes: 1089456.5.peg.2682 and 1089456.5.peg.2682
   Rhea 23700, 23701; KEGG R01655; MetaNetX MNXR188454

4. Formyltetrahydrofolate deformylase, EC 3.5.1.10
   10-Formyltetrahydrofolate + Water -> Formate + Proton + 5,6,7,8-Tetrahydrofolate  (cytosol)
   Genes: 1089456.5.peg.6171 or 1089456.5.peg.1283
   Rhea 19833, 19834; KEGG R00944; MetaNetX MNXR191095

5. TetrahydrofolateL-glutamate gamma-ligase (ADP-forming), EC 6.3.2.17
   ATP-energy + L-glutamate + 5,6,7,8-Tetrahydrofolate -> ADP + Proton + Hydrogenphosphate + Tetrahydrofolyl-[Glu](2)  (cytosol)
   Genes: 1089456.3.4212_11_19.peg
   KEGG R00942; MetaNetX MNXR143412

6. Folylpolyglutamate Synthetase
   ATP-energy + 4 L-glutamate + 5,6,7,8-Tetrahydrofolate -> Pentaglutamyl folate (THF) + ADP + Proton + 3 Water + Hydrogenphosphate  (cytosol)
   Genes: 1089456.5.peg.4212
   MetaNetX MNXR157465

7. Folylpolyglutamate Synthetase (10Fthf)
   10-Formyltetrahydrofolate + ATP-energy + 4 L-glutamate -> 10-formyltetrahydrofolate-[Glu](5) + ADP + Proton + 3 Water + Hydrogenphosphate  (cytosol)
   Genes: 1089456.5.peg.4220 and 1089456.5.peg.4220
   MetaNetX MNXR157464

8. Dihydrofolate reductase
   7,8-Dihydrofolate + Nicotinamide adenine dinucleotide phosphate <-> Folate + Nicotinamide adenine dinucleotide phosphate - reduced  (cytosol)
   Genes: (1089456.5.peg.4589 or 1089456.5.peg.5834) or 1089456.5.peg.4555
   Rhea 31103, 31104; KEGG R02236; MetaNetX MNXR97400

9. 5-Formethyltetrahydrofolate Cyclo-Ligase, EC 6.3.3.2
   5-formyltetrahydrofolate(2-) + ATP-energy -> ADP + 5,10-Methenyltetrahydrofolate + Hydrogenphosphate  (cytosol)
   Genes: 1089456.5.peg.5971
   Rhea 10488, 10489; KEGG R02301; MetaNetX MNXR153621

10. 2-amino-4-hydroxy-6-hydroxymethyldihydropteridine diphosphokinase
   2-Amino-4-hydroxy-6-hydroxymethyl-7,8-dihydropteridine + ATP-energy -> 2-Amino-4-hydroxy-6-hydroxymethyl-7,8-dihydropteridine diphosphate + AMP + Proton  (cytosol)
   Genes: 1089456.3.5575.peg or 1089456.3.806.peg

11. Dihydropteroate synthase, EC 2.5.1.15
   2-Amino-4-hydroxy-6-hydroxymethyl-7,8-dihydropteridine diphosphate + 4-Aminobenzoate -> Dihydropteroate + Diphosphate  (cytosol)
   Genes: 1089456.3.783.peg

12. Alkaline phosphatase (Dihydroneopterin), EC 3.1.3.1
   7,8-dihydroneopterin 3-triphosphate(4-) + 3 Water -> Dihydroneopterin + 2 Proton + 3 Hydrogenphosphate  (cytosol)
   Genes: 1089456.5.peg.4403
   KEGG R04620; MetaNetX MNXR198176

13. Dihydroneopterin aldolase
   Dihydroneopterin -> 6-hydroxymethyl dihydropterin + Glycolaldehyde  (cytosol)
   Genes: 1089456.5.peg.5576
   Rhea 10540, 10541; KEGG R03504; MetaNetX MNXR198116

14. Meso-diaminopimelate D-dehydrogenase
   Meso-2,6-Diaminoheptanedioate + Water + Nicotinamide adenine dinucleotide phosphate <-> Proton + L-2-Amino-6-oxopimelate + Nicotinamide adenine dinucleotide phosphate - reduced + Ammonium  (cytosol)
   Genes: 1089456.3.6016.peg